Pentose and glucuronate interconversions in Burkholderia cenocepacia (strain HI2424)
Subsystem of Path2Models BMID000000141155, a genome-scale metabolic model of Burkholderia cenocepacia (strain HI2424). It holds 11 reactions and 30 genes.
The model assigns no subsystems; reactions are grouped by the KEGG pathway of their KEGG reaction, so a group may be only a fragment of its pathway. Arrows are two-way because the pipeline did not curate directions.

reaction | equation | compartment | EC | gene rule | PMID
D-Ribulose-5-phosphate 3-epimerase | D-xylulose 5-phosphate(2-) ⇌ D-ribulose 5-phosphate(2-) | intracellular | 5.1.3.1 | Bcen2424_0536 or MetaCyc_GHR7_552_MONOMER | -
ATP:D-xylulose 5-phosphotransferase | H(+) + D-xylulose 5-phosphate(2-) + ADP ⇌ ATP + D-Xylulose | intracellular | 2.7.1.17 | Bcen2424_2586 or Bcen2424_2605 or Bcen2424_4816 or Bcen2424_5794 or Bcen2424_6739 | -
D-arabinitol:NAD 4-oxidoreductase | H(+) + NADH(2-) + D-Xylulose ⇌ D-arabinitol + NAD(+) | intracellular | 1.1.1.11 | Bcen2424_2585 | -
Xylitol:NAD+ 2-oxidoreductase (D-xylulose-forming) | H(+) + NADH(2-) + D-Xylulose ⇌ xylitol + NAD(+) | intracellular | 1.1.1.9 | Bcen2424_5797 | -
UDP-glucose:NAD+ 6-oxidoreductase | H2O + UDP-D-glucose(2-) + 2 NAD(+) ⇌ 3 H(+) + 2 NADH(2-) + UDP-alpha-D-glucuronate(3-) | intracellular | 1.1.1.22 | Bcen2424_1051 or Bcen2424_3821 or MetaCyc_GHR7_3894_MONOMER or MetaCyc_GHR7_1082_MONOMER | -
D-Altronate:NAD+ 3-oxidoreductase | H(+) + NADH(2-) + D-Tagaturonate ⇌ D-altronate + NAD(+) | intracellular | 1.1.1.57, 1.1.1.58 | Bcen2424_6703 | -
D-altronate hydro-lyase (2-dehydro-3-deoxy-D-gluconate-forming) | H2O + 2-dehydro-3-deoxy-D-gluconate ⇌ D-altronate | intracellular | 4.2.1.7 | Bcen2424_6702 or MetaCyc_GHR7_6787_MONOMER | -
D-xylose aldose-ketose-isomerase | D-xylose ⇌ D-Xylulose | intracellular | 5.3.1.5 | Bcen2424_6740 | -
UTP:alpha-D-glucose-1-phosphate uridylyltransferase | H(+) + diphosphate(3-) + UDP-D-glucose(2-) ⇌ H(+) + UTP (3-) + alpha-D-glucose 1-phosphate(2-) | intracellular | 2.7.7.9 | Bcen2424_1440 or Bcen2424_3977 or MetaCyc_GHR7_4051_MONOMER or MetaCyc_GHR7_1479_MONOMER | -
D-mannonate hydro-lyase | H2O + 2-dehydro-3-deoxy-D-gluconate ⇌ D-mannonate | intracellular | 4.2.1.8 | Bcen2424_4493 or MetaCyc_GHR7_4567_MONOMER | -
2,5-dioxopentanoate:NADP+ 5-oxidoreductase | H2O + NADP(+) + 2,5-dioxopentanoate ⇌ 2 H(+) + 2-oxoglutarate + NADPH | intracellular | 1.2.1.-, 1.2.1.26, 1.2.1.3 | Bcen2424_0134 or Bcen2424_2418 or Bcen2424_3141 or Bcen2424_3783 or Bcen2424_5270 or Bcen2424_5904 or MetaCyc_GHR7_4483_MONOMER | -

Genes: Bcen2424_0536, MetaCyc_GHR7_552_MONOMER, Bcen2424_2585, Bcen2424_2586, Bcen2424_2605, Bcen2424_4816, Bcen2424_5794, Bcen2424_6739, Bcen2424_5797, Bcen2424_6740, Bcen2424_1440, Bcen2424_3977, MetaCyc_GHR7_4051_MONOMER, MetaCyc_GHR7_1479_MONOMER, Bcen2424_1051, Bcen2424_3821, MetaCyc_GHR7_3894_MONOMER, MetaCyc_GHR7_1082_MONOMER, Bcen2424_4493, MetaCyc_GHR7_4567_MONOMER, Bcen2424_6702, MetaCyc_GHR7_6787_MONOMER, Bcen2424_6703, Bcen2424_0134, Bcen2424_2418, Bcen2424_3141, Bcen2424_3783, Bcen2424_5270, Bcen2424_5904, MetaCyc_GHR7_4483_MONOMER